One subsystem of 1_BLASTP (AuReMe/MeneVal), a genome-scale metabolic model of an organism or community that the file does not name: 6 reactions and 7 genes.
The model file names no subsystems; reactions are grouped by the subsystem or pathway that their identifiers have in BiGG, VMH, KEGG or MetaCyc, so a group may be only a fragment of its pathway.

1. Homoserine O-succinyltransferase
   L-homoserine + succinyl-CoA => CoA + O-succinyl-L-homoserine  (cytosol)
   Genes: c4970

2. Cystathionine gamma-synthase
   O-succinyl-L-homoserine + L-cysteine <=> H+ + L-cystathionine + succinate  (cytosol)
   Genes: c4892

3. Cystathionine beta-lyase
   L-cystathionine => L-homocysteine + 2-aminoprop-2-enoate  (cytosol)
   Genes: (c3742) or (c2014) or (c3407)

4. RXN-15124
   2-aminoprop-2-enoate => 2-iminopropanoate  (cytosol)

5. RXN-15127
   H2O + 2-iminopropanoate => pyruvate + ammonium  (cytosol)

6. 5-methyltetrahydropteroyltriglutamate-- homocysteine methyltransferase
   5-methyltetrahydropteroyl tri-L-glutamate + L-homocysteine => tetrahydropteroyl tri-L-glutamate + L-methionine  (cytosol)
   Genes: (c4751) or (c4976)

Subsystem: L-methionine biosynthesis I